Sulfur metabolism in Acinetobacter baumannii AB 1595 8
Subsystem of AGORA2 Acinetobacter baumannii AB 1595 8, a genome-scale metabolic model of Acinetobacter baumannii AB 1595 8, version 2.01. It holds 8 reactions and 12 genes.

1. Adenosine phosphosulfate reductase (Menaquinol), EC 1.8.4.8
   Menaquinol 8 + Phosphoadenosine phosphosulfate → 2 proton + Menaquinone 8 + adenosine 3,5-bismonophosphate(4-) + Sulfite  (cytosol)
   Genes: 1221248.3.2338_12.peg or 1221248.3.3710_12.peg

2. AMP,sulfite:(FAD) oxidoreductase, EC 1.8.99.2
   AMP + Flavin adenine dinucleotide oxidized + 2 proton + Sulfite ⇌ 5-adenylyl sulfate(2-) + Flavin adenine dinucleotide reduced  (cytosol)
   Genes: B744_RS0111960 and B744_RS0111965

3. sulfite reductase (NADPH2), EC 1.8.1.2
   5 proton + 3 Nicotinamide adenine dinucleotide phosphate - reduced + Sulfite → 3 Water + Hydrogen sulfide + 3 Nicotinamide adenine dinucleotide phosphate  (cytosol)
   Genes: 1221248.3.1700_14.peg

4. Sulfate adenyltransferase, EC 2.7.7.4
   ATP + GTP + Water + sulfate → 5-adenylyl sulfate(2-) + GDP + hydrogenphosphate + Diphosphate  (cytosol)
   Genes: B744_RS0114385 and B744_RS0114390

5. Taurine dioxygenase, EC 1.14.11.17
   2-Oxoglutarate + O2 + Taurine → Aminoacetaldehyde + Carbon dioxide + proton + Sulfite + Succinate  (cytosol)
   Genes: B744_RS0109360

6. FMN-dependent monooxygenase taurine
   Reduced FMN + O2 + Taurine → Aminoacetaldehyde + FMN + Water + proton + Sulfite  (cytosol)
   Genes: B744_RS0113520

7. AMP,sulfite:thioredoxin-disulfide oxidoreductase(adenosine-5-phosphosulfate-forming), EC 1.8.4.10
   Water + Phosphoadenosine phosphosulfate + Reduced thioredoxin → AMP + 2 proton + hydrogenphosphate + Sulfite + Oxidized thioredoxin  (cytosol)
   Genes: B744_RS0119465 and (B744_RS0112380 or B744_RS0119465)

8. Thioredoxin reductase (EC 1.8.1.9)
   proton + Nicotinamide adenine dinucleotide phosphate - reduced + Oxidized thioredoxin ⇌ Nicotinamide adenine dinucleotide phosphate + Reduced thioredoxin  (cytosol)
   Genes: B744_RS0118810